One subsystem of Lactobacillus plantarum strain LZ227 (Tjmoutinho/Lactobacillus), a genome-scale metabolic model of Lactiplantibacillus plantarum: 4 reactions and 7 genes.
The model file names no subsystems; reactions are grouped by the subsystem or pathway that their identifiers have in BiGG, VMH, KEGG or MetaCyc, so a group may be only a fragment of its pathway.

- Sedoheptulose 1,7-bisphosphate ⇌ Glycerone-phosphate + D-Erythrose4-phosphate in the cytosol. Sedoheptulose 1,7-bisphosphate D-glyceraldehyde-3-phosphate-lyase (EC 4.1.2.-, 4.1.2.13), encoded by 1590_._266_._peg_._2145.
- D-fructose-6-phosphate + Glyceraldehyde3-phosphate ⇌ D-Xylulose5-phosphate + D-Erythrose4-phosphate in the cytosol. D-Fructose 6-phosphate:D-glyceraldehyde-3-phosphate glycolaldehyde transferase (EC 2.2.1.1), encoded by 1590_._266_._peg_._1538 or 1590_._266_._peg_._1539 or 1590_._266_._peg_._2531.
- H2O + Sedoheptulose 1,7-bisphosphate → Phosphate + Sedoheptulose7-phosphate in the cytosol. Sedoheptulose 1,7-bisphosphate 1-phosphohydrolase (EC 3.1.3.11, 3.1.3.37), encoded by 1590_._266_._peg_._216.
- Phosphate + D-fructose-6-phosphate → H2O + Acetylphosphate + D-Erythrose4-phosphate in the cytosol. D-fructose-6-phosphate D-erythrose-4-phosphate-lyase (adding phosphate; acetyl-phosphate-forming) (EC 4.1.2.22), encoded by 1590_._266_._peg_._137 or 1590_._266_._peg_._2519.

Subsystem: Carbon fixation in photosynthetic organisms